Citrate cycle (TCA cycle) in Lactiplantibacillus plantarum
Subsystem of Lactobacillus plantarum strain E2C5 (Tjmoutinho/Lactobacillus), a genome-scale metabolic model of Lactiplantibacillus plantarum. It holds 3 reactions and 2 genes.
The model file names no subsystems; reactions are grouped by the subsystem or pathway that their identifiers have in BiGG, VMH, KEGG or MetaCyc, so a group may be only a fragment of its pathway.

1. (S)-malate hydro-lyase (fumarate-forming), EC 4.2.1.2
   L-Malate <-> H2O + Fumarate  (cytosol)
   Genes: 1590_._194_._peg_._1526

2. 3-Carboxy-1-hydroxypropyl-ThPP:lipoamde, EC 1.2.4.2
   Lipoamide + 3-Carboxy-1-hydroxypropyl-ThPP <-> TPP + S-Succinyldihydrolipoamide  (cytosol)
   Genes: 1590_._194_._peg_._1946

3. 2-Oxoglutarate:Thiamin diphosphate 2-oxidoreductase(decarboxylating, EC 1.2.4.2
   2-Oxoglutarate + TPP + H+ -> CO2 + 3-Carboxy-1-hydroxypropyl-ThPP  (cytosol)
   Genes: 1590_._194_._peg_._1946

Genes: 1590_._194_._peg_._1946, 1590_._194_._peg_._1526